One subsystem of Andres (Talon-Jost/SynCom), a genome-scale metabolic model of an organism or community that the file does not name: 8 reactions and 1 gene.

1. chitobiose N-acetylglucosaminohydrolase, EC 3.2.1.52, 3.2.1.29, 3.2.1.30
   H2O + Chitobiose -> 2 N-Acetyl-D-glucosamine  (cytosol)
   Genes: gnl_DSMZ_unitig_0_quiver_consensus_2135225_2136184

2. beta-D-Galactosyl-1,4-beta-D-glucosylceramide N-acetylhexosaminohydrolase, EC 3.2.1.52, 3.2.1.29, 3.2.1.30
   H2O + GA2 -> N-Acetyl-D-chondrosamine + LacCer  (cytosol)
   Genes: gnl_DSMZ_unitig_0_quiver_consensus_2135225_2136184

3. Trihexosylceramide N-acetylhexosaminohydrolase, EC 3.2.1.52, 3.2.1.29, 3.2.1.30
   H2O + Globoside -> N-Acetyl-D-chondrosamine + Trihexosylceramide  (cytosol)
   Genes: gnl_DSMZ_unitig_0_quiver_consensus_2135225_2136184

4. N-Acetyl-D-galactosaminyl-(N-acetylneuraminyl)-D-galactosyl-D- glucosylceramide N-acetylhexosaminohydrolase, EC 3.2.1.52, 3.2.1.29, 3.2.1.30
   H2O + GM2 -> N-Acetyl-D-chondrosamine + GM3  (cytosol)
   Genes: gnl_DSMZ_unitig_0_quiver_consensus_2135225_2136184

5. chitobiose N-acetylglucosaminohydrolase, EC 3.2.1.52, 3.2.1.29, 3.2.1.30
   H2O + Chitobiose -> 2 N-Acetyl-beta-D-glucosamine  (cytosol)
   Genes: gnl_DSMZ_unitig_0_quiver_consensus_2135225_2136184

6. beta-D-Galactosyl-1,4-beta-D-glucosylceramide N-acetylhexosaminohydrolase, EC 3.2.1.52, 3.2.1.29, 3.2.1.30
   H2O + GA2 -> LacCer + N-Acetyl-beta-D-galactosamine  (cytosol)
   Genes: gnl_DSMZ_unitig_0_quiver_consensus_2135225_2136184

7. Trihexosylceramide N-acetylhexosaminohydrolase, EC 3.2.1.52, 3.2.1.29, 3.2.1.30
   H2O + Globoside -> Trihexosylceramide + N-Acetyl-beta-D-galactosamine  (cytosol)
   Genes: gnl_DSMZ_unitig_0_quiver_consensus_2135225_2136184

8. N-Acetyl-D-galactosaminyl-(N-acetylneuraminyl)-D-galactosyl-D- glucosylceramide N-acetylhexosaminohydrolase, EC 3.2.1.52, 3.2.1.29, 3.2.1.30
   H2O + GM2 -> GM3 + N-Acetyl-beta-D-galactosamine  (cytosol)
   Genes: gnl_DSMZ_unitig_0_quiver_consensus_2135225_2136184

Subsystem: MUC-GLYCAN DEG